Folate biosynthesis in an organism or community that the file does not name
Subsystem of Bacteroides vulgatus ERR1022358 (petemeng/metagenomics-best-practices), a genome-scale metabolic model of an organism or community that the file does not name. It holds 3 reactions and 3 genes.
The model file names no subsystems; reactions are grouped by the subsystem or pathway that their identifiers have in BiGG, VMH, KEGG or MetaCyc, so a group may be only a fragment of its pathway.

1. dihydroneopterin aldolase, EC 4.1.2.25
   Dihydroneopterin => 2-Amino-4-hydroxy-6-hydroxymethyl-7,8-dihydropteridine + glycolaldehyde  (cytosol)
   Genes: ERR1022358.contigs.RAST.CDS.2727

2. dihydropteroate synthase, EC 2.5.1.15
   2-Amino-4-hydroxy-6-hydroxymethyl-7,8-dihydropteridine + 4-Aminobenzoate => Dihydropteroate + H2O  (cytosol)
   Genes: ERR1022358.contigs.RAST.CDS.1190

3. Formamidopyrimidine Nucleoside Triphosphate 7, 8-8, 9-Dihydrolase, EC 3.5.4.16
   Formamidopyrimidine nucleoside triphosphate + H2O => 2,5-Diaminopyrimidine nucleoside triphosphate + Formate + H+  (cytosol)
   Genes: ERR1022358.contigs.RAST.CDS.1143

Genes: ERR1022358.contigs.RAST.CDS.2727, ERR1022358.contigs.RAST.CDS.1190, ERR1022358.contigs.RAST.CDS.1143